Exchange and demand reactions in Treponema pallidum subsp. pallidum str. Nichols
Subsystem of 243276.9 (emmamglass/PATHGENN), a genome-scale metabolic model of Treponema pallidum subsp. pallidum str. Nichols. It holds 53 reactions.

Boundary reactions, extracellular, both ways: PAN; K+; L-Alanine; L-Tryptophan; L-Leucine; Phosphate; L-Glutamate; N2; BIOT; Co2+; D-Fructose; Pyridoxol; Cl-; L-Cysteine; Nitrate; Na+; Oxaloacetate; L-Threonine; Mg; Folate; 2-Oxoglutarate; Deoxycytidine; L-Asparagine; Nicotinamide; Mn2+; Ca2+; L-Proline; L-Histidine; L-Methionine; Cytidine; Thiamin; Citrulline; L-Phenylalanine; Adenosine; Fe2+; Trithionate; Riboflavin; L-Valine; L-Tyrosine; Glucose-1-phosphate; H+; Ubiquinol-8; H2O; Nitrite; L-Arginine; L-Aspartate; L-Glutamine; Glycine; L-Isoleucine; L-Lysine; L-Serine; D-Glucose.

Boundary reactions, cytosol, leaves the system: Biomass.